One subsystem of ecoli (jotech/gapseq), a genome-scale metabolic model of an organism or community that the file does not name: 3 reactions and 6 genes.

1. Malonyl-CoA:[acyl-carrier-protein] S-malonyltransferase, EC 2.3.1.39
   Malonyl-CoA + ACP => CoA + Malonyl-acyl-carrierprotein-  (cytosol)
   Genes: NP_414579.4 or NP_415610.1 or NP_416216.5 or NP_416319.1

2. malonyl-[acyl-carrier-protein] carboxy-lyase, EC 2.3.1.-, 2.3.1.41, 4.1.1.-
   H+ + Malonyl-acyl-carrierprotein- => CO2 + Acetyl-ACP  (cytosol)

3. dTDP-4-amino-4,6-dideoxy-D-glucose acetyltransferase, EC 2.3.1.39
   Acetyl-CoA + dTDP-4-amino-4,6-dideoxy-D-galactose => H+ + CoA + dTDP-4-acetamido-4,6-dideoxy-D-galactose  (cytosol)
   Genes: NP_415610.1 or NP_417226.1 or YP_026256.2

Genes: NP_414579.4, NP_415610.1, NP_416216.5, NP_416319.1, NP_417226.1, YP_026256.2

Subsystem: mupirocin biosynthesis